Pathway: Carbon metabolism - Chryseomicrobium aureum WGS1526
KEGG pathway cauu01200
Organism: Chryseomicrobium aureum WGS1526
The steps and any description are KEGG's general ones. This genome's genes are matched to them by orthology.
Only part of this genome's gene assignments is listed here.
Class: Pathway map

Carbon metabolism is the most basic aspect of life. This map presents an overall view of central carbon metabolism, where the number of carbons is shown for each compound denoted by a circle, excluding a cofactor (CoA, CoM, THF, or THMPT) that is replaced by an asterisk. The map contains carbon utilization pathways of glycolysis (map00010), pentose phosphate pathway (map00030), and citrate cycle (map00020), and six known carbon fixation pathways (map00710 and map00720) as well as some pathways of methane metabolism (map00680). The six carbon fixation pathways are: (1) reductive pentose phosphate cycle (Calvin cycle) in plants and cyanobacteria that perform oxygenic photosynthesis, (2) reductive citrate cycle in photosynthetic green sulfur bacteria and some chemolithoautotrophs, (3) 3-hydroxypropionate bi-cycle in photosynthetic green nonsulfur bacteria, two variants of 4-hydroxybutyrate pathways in Crenarchaeota called (4) hydroxypropionate-hydroxybutyrate cycle and (5) dicarboxylate-hydroxybutyrate cycle, and (6) reductive acetyl-CoA pathway in methanogenic bacteria.

## Reactions
(R)-Methylmalonyl-CoA <=> Succinyl-CoA (R00833, EC 5.4.99.2). Catalysed by methylmalonyl-CoA mutase: scpA (ACF3OH_07130).
Fumarate <=> (S)-Malate. (S)-Malate <=> Fumarate + H2O (R01082, EC 4.2.1.2). Catalysed by fumarate hydratase, class II: fumC (ACF3OH_02995).
Succinate <=> Succinyl-CoA. ATP + Succinate + CoA <=> ADP + Orthophosphate + Succinyl-CoA (R00405, EC 6.2.1.5). Catalysed by succinyl-CoA synthetase alpha subunit: sucD (ACF3OH_05740); succinyl-CoA synthetase beta subunit: sucC (ACF3OH_05735).
Pyruvate => Oxaloacetate. ATP + Pyruvate + HCO3- <=> ADP + Orthophosphate + Oxaloacetate (R00344, EC 6.4.1.1). Catalysed by pyruvate carboxylase: pyc (ACF3OH_05225).
Phosphoenolpyruvate => Pyruvate. ATP + Pyruvate <=> ADP + Phosphoenolpyruvate (R00200, EC 2.7.1.40). Catalysed by pyruvate kinase: pyk (ACF3OH_08435).
Glycine => Ammonia. Glycine + Tetrahydrofolate + NAD+ <=> 5,10-Methylenetetrahydrofolate + Ammonia + CO2 + NADH + H+ (R01221, EC 1.4.1.27). Catalysed by glycine cleavage system T protein (aminomethyltransferase): gcvT (ACF3OH_07295).
Acetate => Acetyl-CoA. ATP + Acetate + CoA <=> AMP + Diphosphate + Acetyl-CoA (R00235, EC 6.2.1.1). Catalysed by acetyl-CoA synthetase: mbcS (ACF3OH_01210), acsA (ACF3OH_08605).
[Protein]-S8-aminomethyldihydrolipoyllysine + Tetrahydrofolate <=> Dihydrolipoylprotein + 5,10-Methylenetetrahydrofolate + Ammonia (R04125, EC 2.1.2.10). Catalysed by glycine cleavage system T protein (aminomethyltransferase): gcvT.
L-Serine => Ammonia + Pyruvate. L-Serine <=> Pyruvate + Ammonia (R00220, EC 4.3.1.19). Catalysed by threonine dehydratase: ilvA (ACF3OH_06580).
